# Cardiolipin Biosynthesis CL(a-13:0/i-15:0/i-22:0/i-12:0) (SMP0046515, PW047421)

Organism: Homo sapiens
Category: Disease

## Summary
Cardiolipin (CL) is an important component of the inner mitochondrial membrane where it constitutes about 20% of the total lipid composition. It is essential for the optimal function of numerous enzymes that are involved in mitochondrial energy metabolism. (Wikipedia) Cardiolipin biosynthesis occurs mainly in the mitochondria, but there also exists an alternative synthesis route for CDP-diacylglycerol that takes place in the endoplasmic reticulum. This second route may supplement this pathway. All membrane-localized enzymes are coloured dark green in the image. First, dihydroxyacetone phosphate (or glycerone phosphate) from glycolysis is used by the cytosolic enzyme glycerol-3-phosphate dehydrogenase [NAD(+)] to synthesize sn-glycerol 3-phosphate. Second, the mitochondrial outer membrane enzyme glycerol-3-phosphate acyltransferase esterifies an acyl-group to the sn-1 position of sn-glycerol 3-phosphate to form 1-acyl-sn-glycerol 3-phosphate (lysophosphatidic acid or LPA). Third, the enzyme 1-acyl-sn-glycerol-3-phosphate acyltransferase converts LPA into phosphatidic acid (PA or 1,2-diacyl-sn-glycerol 3-phosphate) by esterifying an acyl-group to the sn-2 position of the glycerol backbone. PA is then transferred to the inner mitochondrial membrane to continue cardiolipin synthesis. Fourth, magnesium-dependent phosphatidate cytidylyltransferase catalyzes the conversion of PA into CDP-diacylglycerol. Fifth, CDP-diacylglycerol--glycerol-3-phosphate 3-phosphatidyltransferase synthesizes phosphatidylglycerophosphate (PGP). Sixth, phosphatidylglycerophosphatase and protein-tyrosine phosphatase dephosphorylates PGP to form phosphatidylglycerol (PG). Last, cardiolipin synthase catalyzes the synthesis of cardiolipin by transferring a phosphatidyl group from a second CDP-diacylglycerol to PG. It requires a divalent metal cation cofactor. Newly synthesized cardiolipins undergo remodeling, a process carried out by the enzyme tafazzin. A mutated tafazzin gene disrupts this post-synthetic remodeling and causes Barth syndrome (BTHS), an X-linked human disease (PMID: 16973164). BTHS patients seem to lack acyl specificity and consequently, many potential cardiolipin species can exist (PMID: 16226238).

## Reactions and transport
1. NADH + Dihydroxyacetone phosphate + Hydrogen Ion => NAD + Glycerol 3-phosphate; enzyme: Glycerol-3-phosphate dehydrogenase [NAD(+)], cytoplasmic (GPD1)
2. Anteisotridecanoyl-CoA + Glycerol 3-phosphate => Coenzyme A + LPA(a-13:0/0:0); enzyme: Glycerol-3-phosphate acyltransferase 1, mitochondrial (GPAM)
3. Isopentadecanoyl-CoA + LPA(a-13:0/0:0) => Coenzyme A + PA(a-13:0/i-15:0); enzyme: 1-acyl-sn-glycerol-3-phosphate acyltransferase epsilon (AGPAT5)
4. Cytidine triphosphate + PA(a-13:0/i-15:0) => CDP-DG(a-13:0/i-15:0) + Pyrophosphate; enzyme: Phosphatidate cytidylyltransferase 2 (CDS2); EC 2.7.7.41
5. CDP-DG(a-13:0/i-15:0) + Glycerol 3-phosphate => Cytidine monophosphate + PGP(a-13:0/i-15:0); enzyme: CDP-diacylglycerol--glycerol-3-phosphate 3-phosphatidyltransferase, mitochondrial (PGS1); EC 2.7.8.5
6. Water + PGP(a-13:0/i-15:0) => PG(a-13:0/i-15:0) + Phosphate; enzyme: Phosphatidylglycerophosphatase and protein-tyrosine phosphatase 1 (PTPMT1)
7. PG(a-13:0/i-15:0) + CDP-DG(i-22:0/i-12:0) => Cytidine monophosphate + CL(a-13:0/i-15:0/i-22:0/i-12:0); enzyme: Cardiolipin synthase (CRLS1)

## Linked pathways
Glycolysis via Dihydroxyacetone phosphate

## Proteins
Phosphatidate cytidylyltransferase 2 (CDS2, O95674); Cardiolipin synthase (CRLS1, Q9UJA2); CDP-diacylglycerol--glycerol-3-phosphate 3-phosphatidyltransferase, mitochondrial (PGS1, Q32NB8); Glycerol-3-phosphate acyltransferase 1, mitochondrial (GPAM, Q9HCL2); Glycerol-3-phosphate dehydrogenase [NAD(+)], cytoplasmic (GPD1, P21695); Phosphatidylglycerophosphatase and protein-tyrosine phosphatase 1 (PTPMT1, Q8WUK0); 1-acyl-sn-glycerol-3-phosphate acyltransferase epsilon (AGPAT5, Q9NUQ2)

## Metabolites
Anteisotridecanoyl-CoA; CDP-DG(a-13:0/i-15:0); CDP-DG(i-22:0/i-12:0); CL(a-13:0/i-15:0/i-22:0/i-12:0); Coenzyme A; Cytidine monophosphate; Cytidine triphosphate; Dihydroxyacetone phosphate; Glycerol 3-phosphate; Hydrogen Ion; Isopentadecanoyl-CoA; LPA(a-13:0/0:0); NAD; NADH; PA(a-13:0/i-15:0); PG(a-13:0/i-15:0); PGP(a-13:0/i-15:0); Phosphate; Pyrophosphate; Water

## References
PMID 16678169, PMID 21173190, PMID 22409430, PMID 18238778, PMID 16460752, PMID 24549054, PMID 7772607, PMID 14702039, PMID 17974005